1776.13 (emmamglass/ProbioticsAndWomensHealth): Glycerolipid metabolism
Organism: Mycolicibacterium flavescens
11 reactions and 69 genes.
The model file names no subsystems; reactions are grouped by the subsystem or pathway that their identifiers have in BiGG, VMH, KEGG or MetaCyc, so a group may be only a fragment of its pathway.
Gene identifiers with a prefix, such as mhad:B586_12985, appear to be sequence matches in KEGG and can belong to other species.

reaction | equation | compartment | EC | gene rule | PMID
Acyl-Coa:1,2-Diacyl-Sn-Glycerol O-Acyltransferase | CoA + Triglyceride <=> 1,2-Diacyl-sn-glycerol + Acyl-CoA | cytosol | 2.3.1.20 | mhad:B586_12985 or msa:Mycsm_05118 or mphl:MPHLCCUG_03362 or mphl:MPHLCCUG_01766 or mphl:MPHLCCUG_04333 or mdr:MDOR_12330 or mphl:MPHLCCUG_02396 or mphl:MPHLCCUG_00201 or mphl:MPHLCCUG_00976 or mll:B1R94_07400 or rfa:A3L23_02389 or mphl:MPHLCCUG_03791 or mphl:MPHLCCUG_01659 or req:REQ_29020 or mmc:Mmcs_4183 or mphl:MPHLCCUG_04885 or mphl:MPHLCCUG_01056 or mphl:MPHLCCUG_00202 or mphl:MPHLCCUG_05041 or myn:MyAD_11260 or mphl:MPHLCCUG_03649 or mrh:MycrhN_5731 | -
ATP:1,2-diacylglycerol 3-phosphotransferase | ATP + 1,2-Diacyl-sn-glycerol <=> 1,2-diacyl-sn-glycerol 3-phosphate + ADP + H+ | cytosol | 2.7.1.107 | pko:PKOR_14660 or apr:Apre_0330 or mrh:MycrhN_4429 or ppoa:BJK05_02590 | -
Diacylglycerol Acylhydrolase | H2O + 1,2-Diacyl-sn-glycerol <=> Glyceride + Carboxylic acid + H+ | cytosol | 3.1.1.3, 3.1.1.79 | rha:RHA1_ro04722 or mauu:NCTC10437_01456 or svo:SVI_0399 or rop:ROP_64340 or mab:MAB_4351 or cgt:cgR_1543 or mmae:MMARE11_14600 or mvq:MYVA_0848 | -
Monoacylglycerol Acylhydrolase | H2O + Glyceride <=> Carboxylic acid + H+ + Glycerol | cytosol | 3.1.1.23, 3.1.1.79 | rhw:BFN03_00240 or toy:FO059_13460 or spir:CWM47_29270 or dpt:Deipr_1395 or sesp:BN6_37670 | -
Glycerol:Nad+ 2-Oxidoreductase | NAD + Glycerol <=> Glycerone + NADH + H+ | cytosol | 1.1.1.6 | prg:RB151_018710 | -
ATP:glycerone phosphotransferase | ATP + Glycerone <=> ADP + H+ + Glycerone-phosphate | cytosol | 2.7.1.29 | rhi:NGR_b21080 | -
ATP:glycerol 3-phosphotransferase | ATP + Glycerol <=> ADP + H+ + Glycerol-3-phosphate | cytosol | 2.7.1.30 | mphl:MPHLCCUG_00360 | -
Sn-Glycerol-3-Phosphate Phosphohydrolase | Glycerol-3-phosphate + H2O => Glycerol + Phosphate | cytosol | 3.1.3.21 | mcb:Mycch_2632 or mrh:MycrhN_4681 or mhib:MHIB_13000 | -
UDPglucose:1,2-diacylglycerol 3-D-glucosyltransferase | UDP-glucose + 1,2-Diacyl-sn-glycerol <=> Glcbeta1->3acyl2Gro + UDP | cytosol | 2.4.1.157, 2.4.1.336 | moy:CVS54_00194 or stri:C7M71_001420 | -
D-Glyceraldehyde:Nad+ Oxidoreductase | D-Glyceraldehyde + H2O + NAD => Glycerate + NADH + 2 H+ | cytosol | 1.2.1.3 | rop:ROP_pROB01-04030 or mhas:MHAS_03168 or mthn:4412656_03233 or mphl:MPHLCCUG_00064 or mdu:MDUV_22830 or mit:OCO_13440 or mhas:MHAS_01019 or mdu:MDUV_31420 or mhas:MHAS_03122 or mit:OCO_38460 or mdu:MDUV_30430 or msa:Mycsm_02123 or myv:G155_01255 or mrh:MycrhN_1503 or msa:Mycsm_03185 or mva:Mvan_4953 or mdu:MDUV_35040 or mit:OCO_33880 or msa:Mycsm_05677 or psea:WY02_17810 or mphl:MPHLCCUG_03719 or mphl:MPHLCCUG_01568 | -
Triacylglycerol acylhydrolase | H2O + Triglyceride <=> 1,2-Diacyl-sn-glycerol + H+ + Fatty acid | cytosol | 3.1.1.3 | rha:RHA1_ro04722 or mauu:NCTC10437_01456 or svo:SVI_0399 or rop:ROP_64340 or mab:MAB_4351 or cgt:cgR_1543 or mmae:MMARE11_14600 or mvq:MYVA_0848 | -